One subsystem of 1196190.3 (emmamglass/PATHGENN), a genome-scale metabolic model of Listeria monocytogenes serotype 1/2a str. 10-1047: 5 reactions and 10 genes.
The model file names no subsystems; reactions are grouped by the subsystem or pathway that their identifiers have in BiGG, VMH, KEGG or MetaCyc, so a group may be only a fragment of its pathway.
The model names genes by KEGG entries, such as phr:C6569_00880. These are probably homologs, not this organism's own genes.

1. vanillin:NAD oxidoreductase, EC 1.2.1.67
   Vanillin + H2O + NAD <=> Vanillate + NADH + 2 H+  (cytosol)
   Genes: phr:C6569_00880 or pstg:E8M01_18255

2. Acylamide aminohydrolase, EC 3.5.1.4
   Benzamide + H2O => NH3 + Benzoate  (cytosol)
   Genes: lagg:B0E33_10030 or lmn:LM5578_0928 or lmn:LM5578_0257 or fbt:D770_25305

3. 4-Nitrophenylphosphatase, EC 3.1.3.1, 3.1.3.2, 3.1.3.41
   4-Nitrophenyl phosphate + H2O <=> PNP + Phosphate  (cytosol)
   Genes: salr:FQU85_09145 or lmo:lmo2401

4. rxn07541, EC 1.7.1.-
   o-Nitrobenzoate + 2 NADPH + 2 H+ <=> o-Hydroxylaminobenzoate + H2O + 2 NADP  (cytosol)
   Genes: ag:BAF56676

5. Benzoyl phosphate phosphohydrolase, EC 3.6.1.7
   Benzoyl phosphate + H2O => Phosphate + H+ + Benzoate  (cytosol)
   Genes: lmo:lmo1381

Subsystem: Aminobenzoate degradation